Glycerol-3-phosphate dehydrogenase [NAD(+)], cytoplasmic (gene GPD1, UniProt P21695, HMDBP00837, locus 12q12-q13); also called GPD-C, GPDH-C (part 161 of 162)

Organism: Homo sapiens

Pathways
De Novo Triacylglycerol Biosynthesis TG(i-24:0/21:0/i-21:0) (SMP42767); De Novo Triacylglycerol Biosynthesis TG(i-24:0/21:0/i-22:0) (SMP42768); De Novo Triacylglycerol Biosynthesis TG(i-24:0/22:0/10:0) (SMP42769); De Novo Triacylglycerol Biosynthesis TG(i-24:0/22:0/12:0) (SMP42770); De Novo Triacylglycerol Biosynthesis TG(i-24:0/22:0/13:0) (SMP42771); De Novo Triacylglycerol Biosynthesis TG(i-24:0/22:0/14:0) (SMP42772); De Novo Triacylglycerol Biosynthesis TG(i-24:0/22:0/15:0) (SMP42773); De Novo Triacylglycerol Biosynthesis TG(i-24:0/22:0/16:0) (SMP42774); De Novo Triacylglycerol Biosynthesis TG(i-24:0/22:0/17:0) (SMP42775); De Novo Triacylglycerol Biosynthesis TG(i-24:0/22:0/18:0) (SMP42776); De Novo Triacylglycerol Biosynthesis TG(i-24:0/22:0/19:0) (SMP42777); De Novo Triacylglycerol Biosynthesis TG(i-24:0/22:0/20:0) (SMP42778); De Novo Triacylglycerol Biosynthesis TG(i-24:0/22:0/21:0) (SMP42779); De Novo Triacylglycerol Biosynthesis TG(i-24:0/22:0/22:0) (SMP42780); De Novo Triacylglycerol Biosynthesis TG(i-24:0/22:0/8:0) (SMP42781); De Novo Triacylglycerol Biosynthesis TG(i-24:0/22:0/a-13:0) (SMP42782); De Novo Triacylglycerol Biosynthesis TG(i-24:0/22:0/a-15:0) (SMP42783); De Novo Triacylglycerol Biosynthesis TG(i-24:0/22:0/a-17:0) (SMP42784); De Novo Triacylglycerol Biosynthesis TG(i-24:0/22:0/a-21:0) (SMP42785); De Novo Triacylglycerol Biosynthesis TG(i-24:0/22:0/a-25:0) (SMP42786); De Novo Triacylglycerol Biosynthesis TG(i-24:0/22:0/i-12:0) (SMP42787); De Novo Triacylglycerol Biosynthesis TG(i-24:0/22:0/i-13:0) (SMP42788); De Novo Triacylglycerol Biosynthesis TG(i-24:0/22:0/i-14:0) (SMP42789); De Novo Triacylglycerol Biosynthesis TG(i-24:0/22:0/i-15:0) (SMP42790); De Novo Triacylglycerol Biosynthesis TG(i-24:0/22:0/i-16:0) (SMP42791); De Novo Triacylglycerol Biosynthesis TG(i-24:0/22:0/i-17:0) (SMP42792); De Novo Triacylglycerol Biosynthesis TG(i-24:0/22:0/i-18:0) (SMP42793); De Novo Triacylglycerol Biosynthesis TG(i-24:0/22:0/i-19:0) (SMP42794); De Novo Triacylglycerol Biosynthesis TG(i-24:0/22:0/i-20:0) (SMP42795); De Novo Triacylglycerol Biosynthesis TG(i-24:0/22:0/i-21:0) (SMP42796); De Novo Triacylglycerol Biosynthesis TG(i-24:0/22:0/i-22:0) (SMP42797); De Novo Triacylglycerol Biosynthesis TG(i-24:0/8:0/10:0) (SMP42798); De Novo Triacylglycerol Biosynthesis TG(i-24:0/8:0/12:0) (SMP42799); De Novo Triacylglycerol Biosynthesis TG(i-24:0/8:0/13:0) (SMP42800); De Novo Triacylglycerol Biosynthesis TG(i-24:0/8:0/14:0) (SMP42801); De Novo Triacylglycerol Biosynthesis TG(i-24:0/8:0/15:0) (SMP42802); De Novo Triacylglycerol Biosynthesis TG(i-24:0/8:0/16:0) (SMP42803); De Novo Triacylglycerol Biosynthesis TG(i-24:0/8:0/17:0) (SMP42804); De Novo Triacylglycerol Biosynthesis TG(i-24:0/8:0/18:0) (SMP42805); De Novo Triacylglycerol Biosynthesis TG(i-24:0/8:0/19:0) (SMP42806); De Novo Triacylglycerol Biosynthesis TG(i-24:0/8:0/20:0) (SMP42807); De Novo Triacylglycerol Biosynthesis TG(i-24:0/8:0/21:0) (SMP42808); De Novo Triacylglycerol Biosynthesis TG(i-24:0/8:0/22:0) (SMP42809); De Novo Triacylglycerol Biosynthesis TG(i-24:0/8:0/8:0) (SMP42810); De Novo Triacylglycerol Biosynthesis TG(i-24:0/8:0/a-13:0) (SMP42811); De Novo Triacylglycerol Biosynthesis TG(i-24:0/8:0/a-15:0) (SMP42812); De Novo Triacylglycerol Biosynthesis TG(i-24:0/8:0/a-17:0) (SMP42813); De Novo Triacylglycerol Biosynthesis TG(i-24:0/8:0/a-21:0) (SMP42814); De Novo Triacylglycerol Biosynthesis TG(i-24:0/8:0/a-25:0) (SMP42815); De Novo Triacylglycerol Biosynthesis TG(i-24:0/8:0/i-12:0) (SMP42816); De Novo Triacylglycerol Biosynthesis TG(i-24:0/8:0/i-13:0) (SMP42817); De Novo Triacylglycerol Biosynthesis TG(i-24:0/8:0/i-14:0) (SMP42818); De Novo Triacylglycerol Biosynthesis TG(i-24:0/8:0/i-15:0) (SMP42819); De Novo Triacylglycerol Biosynthesis TG(i-24:0/8:0/i-16:0) (SMP42820); De Novo Triacylglycerol Biosynthesis TG(i-24:0/8:0/i-17:0) (SMP42821); De Novo Triacylglycerol Biosynthesis TG(i-24:0/8:0/i-18:0) (SMP42822); De Novo Triacylglycerol Biosynthesis TG(i-24:0/8:0/i-19:0) (SMP42823); De Novo Triacylglycerol Biosynthesis TG(i-24:0/8:0/i-20:0) (SMP42824); De Novo Triacylglycerol Biosynthesis TG(i-24:0/8:0/i-21:0) (SMP42825); De Novo Triacylglycerol Biosynthesis TG(i-24:0/8:0/i-22:0) (SMP42826); De Novo Triacylglycerol Biosynthesis TG(i-24:0/a-13:0/10:0) (SMP42827); De Novo Triacylglycerol Biosynthesis TG(i-24:0/a-13:0/12:0) (SMP42828); De Novo Triacylglycerol Biosynthesis TG(i-24:0/a-13:0/13:0) (SMP42829); De Novo Triacylglycerol Biosynthesis TG(i-24:0/a-13:0/14:0) (SMP42830); De Novo Triacylglycerol Biosynthesis TG(i-24:0/a-13:0/15:0) (SMP42831); De Novo Triacylglycerol Biosynthesis TG(i-24:0/a-13:0/16:0) (SMP42832); De Novo Triacylglycerol Biosynthesis TG(i-24:0/a-13:0/17:0) (SMP42833); De Novo Triacylglycerol Biosynthesis TG(i-24:0/a-13:0/18:0) (SMP42834); De Novo Triacylglycerol Biosynthesis TG(i-24:0/a-13:0/19:0) (SMP42835); De Novo Triacylglycerol Biosynthesis TG(i-24:0/a-13:0/20:0) (SMP42836); De Novo Triacylglycerol Biosynthesis TG(i-24:0/a-13:0/21:0) (SMP42837); De Novo Triacylglycerol Biosynthesis TG(i-24:0/a-13:0/22:0) (SMP42838); De Novo Triacylglycerol Biosynthesis TG(i-24:0/a-13:0/8:0) (SMP42839); De Novo Triacylglycerol Biosynthesis TG(i-24:0/a-13:0/a-13:0) (SMP42840); De Novo Triacylglycerol Biosynthesis TG(i-24:0/a-13:0/a-15:0) (SMP42841); De Novo Triacylglycerol Biosynthesis TG(i-24:0/a-13:0/a-17:0) (SMP42842); De Novo Triacylglycerol Biosynthesis TG(i-24:0/a-13:0/a-21:0) (SMP42843); De Novo Triacylglycerol Biosynthesis TG(i-24:0/a-13:0/a-25:0) (SMP42844); De Novo Triacylglycerol Biosynthesis TG(i-24:0/a-13:0/i-12:0) (SMP42845); De Novo Triacylglycerol Biosynthesis TG(i-24:0/a-13:0/i-13:0) (SMP42846); De Novo Triacylglycerol Biosynthesis TG(i-24:0/a-13:0/i-14:0) (SMP42847); De Novo Triacylglycerol Biosynthesis TG(i-24:0/a-13:0/i-15:0) (SMP42848); De Novo Triacylglycerol Biosynthesis TG(i-24:0/a-13:0/i-16:0) (SMP42849); De Novo Triacylglycerol Biosynthesis TG(i-24:0/a-13:0/i-17:0) (SMP42850); De Novo Triacylglycerol Biosynthesis TG(i-24:0/a-13:0/i-18:0) (SMP42851); De Novo Triacylglycerol Biosynthesis TG(i-24:0/a-13:0/i-19:0) (SMP42852); De Novo Triacylglycerol Biosynthesis TG(i-24:0/a-13:0/i-20:0) (SMP42853); De Novo Triacylglycerol Biosynthesis TG(i-24:0/a-13:0/i-21:0) (SMP42854); De Novo Triacylglycerol Biosynthesis TG(i-24:0/a-13:0/i-22:0) (SMP42855); De Novo Triacylglycerol Biosynthesis TG(i-24:0/a-15:0/10:0) (SMP42856); De Novo Triacylglycerol Biosynthesis TG(i-24:0/a-15:0/12:0) (SMP42857); De Novo Triacylglycerol Biosynthesis TG(i-24:0/a-15:0/13:0) (SMP42858); De Novo Triacylglycerol Biosynthesis TG(i-24:0/a-15:0/14:0) (SMP42859); De Novo Triacylglycerol Biosynthesis TG(i-24:0/a-15:0/15:0) (SMP42860); De Novo Triacylglycerol Biosynthesis TG(i-24:0/a-15:0/16:0) (SMP42861); De Novo Triacylglycerol Biosynthesis TG(i-24:0/a-15:0/17:0) (SMP42862); De Novo Triacylglycerol Biosynthesis TG(i-24:0/a-15:0/18:0) (SMP42863); De Novo Triacylglycerol Biosynthesis TG(i-24:0/a-15:0/19:0) (SMP42864); De Novo Triacylglycerol Biosynthesis TG(i-24:0/a-15:0/20:0) (SMP42865); De Novo Triacylglycerol Biosynthesis TG(i-24:0/a-15:0/21:0) (SMP42866); De Novo Triacylglycerol Biosynthesis TG(i-24:0/a-15:0/22:0) (SMP42867); De Novo Triacylglycerol Biosynthesis TG(i-24:0/a-15:0/8:0) (SMP42868); De Novo Triacylglycerol Biosynthesis TG(i-24:0/a-15:0/a-13:0) (SMP42869); De Novo Triacylglycerol Biosynthesis TG(i-24:0/a-15:0/a-15:0) (SMP42870); De Novo Triacylglycerol Biosynthesis TG(i-24:0/a-15:0/a-17:0) (SMP42871); De Novo Triacylglycerol Biosynthesis TG(i-24:0/a-15:0/a-21:0) (SMP42872); De Novo Triacylglycerol Biosynthesis TG(i-24:0/a-15:0/a-25:0) (SMP42873); De Novo Triacylglycerol Biosynthesis TG(i-24:0/a-15:0/i-12:0) (SMP42874); De Novo Triacylglycerol Biosynthesis TG(i-24:0/a-15:0/i-13:0) (SMP42875); De Novo Triacylglycerol Biosynthesis TG(i-24:0/a-15:0/i-14:0) (SMP42876); De Novo Triacylglycerol Biosynthesis TG(i-24:0/a-15:0/i-15:0) (SMP42877); De Novo Triacylglycerol Biosynthesis TG(i-24:0/a-15:0/i-16:0) (SMP42878); De Novo Triacylglycerol Biosynthesis TG(i-24:0/a-15:0/i-17:0) (SMP42879); De Novo Triacylglycerol Biosynthesis TG(i-24:0/a-15:0/i-18:0) (SMP42880); De Novo Triacylglycerol Biosynthesis TG(i-24:0/a-15:0/i-19:0) (SMP42881); De Novo Triacylglycerol Biosynthesis TG(i-24:0/a-15:0/i-20:0) (SMP42882); De Novo Triacylglycerol Biosynthesis TG(i-24:0/a-15:0/i-21:0) (SMP42883); De Novo Triacylglycerol Biosynthesis TG(i-24:0/a-15:0/i-22:0) (SMP42884); De Novo Triacylglycerol Biosynthesis TG(i-24:0/a-17:0/10:0) (SMP42885); De Novo Triacylglycerol Biosynthesis TG(i-24:0/a-17:0/12:0) (SMP42886); De Novo Triacylglycerol Biosynthesis TG(i-24:0/a-17:0/13:0) (SMP42887); De Novo Triacylglycerol Biosynthesis TG(i-24:0/a-17:0/14:0) (SMP42888); De Novo Triacylglycerol Biosynthesis TG(i-24:0/a-17:0/15:0) (SMP42889); De Novo Triacylglycerol Biosynthesis TG(i-24:0/a-17:0/16:0) (SMP42890); De Novo Triacylglycerol Biosynthesis TG(i-24:0/a-17:0/17:0) (SMP42891); De Novo Triacylglycerol Biosynthesis TG(i-24:0/a-17:0/18:0) (SMP42892); De Novo Triacylglycerol Biosynthesis TG(i-24:0/a-17:0/19:0) (SMP42893); De Novo Triacylglycerol Biosynthesis TG(i-24:0/a-17:0/20:0) (SMP42894); De Novo Triacylglycerol Biosynthesis TG(i-24:0/a-17:0/21:0) (SMP42895); De Novo Triacylglycerol Biosynthesis TG(i-24:0/a-17:0/22:0) (SMP42896); De Novo Triacylglycerol Biosynthesis TG(i-24:0/a-17:0/8:0) (SMP42897); De Novo Triacylglycerol Biosynthesis TG(i-24:0/a-17:0/a-13:0) (SMP42898); De Novo Triacylglycerol Biosynthesis TG(i-24:0/a-17:0/a-15:0) (SMP42899); De Novo Triacylglycerol Biosynthesis TG(i-24:0/a-17:0/a-17:0) (SMP42900); De Novo Triacylglycerol Biosynthesis TG(i-24:0/a-17:0/a-21:0) (SMP42901); De Novo Triacylglycerol Biosynthesis TG(i-24:0/a-17:0/a-25:0) (SMP42902); De Novo Triacylglycerol Biosynthesis TG(i-24:0/a-17:0/i-12:0) (SMP42903); De Novo Triacylglycerol Biosynthesis TG(i-24:0/a-17:0/i-13:0) (SMP42904); De Novo Triacylglycerol Biosynthesis TG(i-24:0/a-17:0/i-14:0) (SMP42905); De Novo Triacylglycerol Biosynthesis TG(i-24:0/a-17:0/i-15:0) (SMP42906); De Novo Triacylglycerol Biosynthesis TG(i-24:0/a-17:0/i-16:0) (SMP42907); De Novo Triacylglycerol Biosynthesis TG(i-24:0/a-17:0/i-17:0) (SMP42908); De Novo Triacylglycerol Biosynthesis TG(i-24:0/a-17:0/i-18:0) (SMP42909); De Novo Triacylglycerol Biosynthesis TG(i-24:0/a-17:0/i-19:0) (SMP42910); De Novo Triacylglycerol Biosynthesis TG(i-24:0/a-17:0/i-20:0) (SMP42911); De Novo Triacylglycerol Biosynthesis TG(i-24:0/a-17:0/i-21:0) (SMP42912); De Novo Triacylglycerol Biosynthesis TG(i-24:0/a-17:0/i-22:0) (SMP42913); De Novo Triacylglycerol Biosynthesis TG(i-24:0/a-21:0/10:0) (SMP42914); De Novo Triacylglycerol Biosynthesis TG(i-24:0/a-21:0/12:0) (SMP42915); De Novo Triacylglycerol Biosynthesis TG(i-24:0/a-21:0/13:0) (SMP42916); De Novo Triacylglycerol Biosynthesis TG(i-24:0/a-21:0/14:0) (SMP42917); De Novo Triacylglycerol Biosynthesis TG(i-24:0/a-21:0/15:0) (SMP42918); De Novo Triacylglycerol Biosynthesis TG(i-24:0/a-21:0/16:0) (SMP42919); De Novo Triacylglycerol Biosynthesis TG(i-24:0/a-21:0/17:0) (SMP42920); De Novo Triacylglycerol Biosynthesis TG(i-24:0/a-21:0/18:0) (SMP42921); De Novo Triacylglycerol Biosynthesis TG(i-24:0/a-21:0/19:0) (SMP42922); De Novo Triacylglycerol Biosynthesis TG(i-24:0/a-21:0/20:0) (SMP42923); De Novo Triacylglycerol Biosynthesis TG(i-24:0/a-21:0/21:0) (SMP42924); De Novo Triacylglycerol Biosynthesis TG(i-24:0/a-21:0/22:0) (SMP42925); De Novo Triacylglycerol Biosynthesis TG(i-24:0/a-21:0/8:0) (SMP42926); De Novo Triacylglycerol Biosynthesis TG(i-24:0/a-21:0/a-13:0) (SMP42927); De Novo Triacylglycerol Biosynthesis TG(i-24:0/a-21:0/a-15:0) (SMP42928); De Novo Triacylglycerol Biosynthesis TG(i-24:0/a-21:0/a-17:0) (SMP42929); De Novo Triacylglycerol Biosynthesis TG(i-24:0/a-21:0/a-21:0) (SMP42930); De Novo Triacylglycerol Biosynthesis TG(i-24:0/a-21:0/a-25:0) (SMP42931); De Novo Triacylglycerol Biosynthesis TG(i-24:0/a-21:0/i-12:0) (SMP42932); De Novo Triacylglycerol Biosynthesis TG(i-24:0/a-21:0/i-13:0) (SMP42933); De Novo Triacylglycerol Biosynthesis TG(i-24:0/a-21:0/i-14:0) (SMP42934); De Novo Triacylglycerol Biosynthesis TG(i-24:0/a-21:0/i-15:0) (SMP42935); De Novo Triacylglycerol Biosynthesis TG(i-24:0/a-21:0/i-16:0) (SMP42936); De Novo Triacylglycerol Biosynthesis TG(i-24:0/a-21:0/i-17:0) (SMP42937); De Novo Triacylglycerol Biosynthesis TG(i-24:0/a-21:0/i-18:0) (SMP42938); De Novo Triacylglycerol Biosynthesis TG(i-24:0/a-21:0/i-19:0) (SMP42939); De Novo Triacylglycerol Biosynthesis TG(i-24:0/a-21:0/i-20:0) (SMP42940); De Novo Triacylglycerol Biosynthesis TG(i-24:0/a-21:0/i-21:0) (SMP42941); De Novo Triacylglycerol Biosynthesis TG(i-24:0/a-21:0/i-22:0) (SMP42942); De Novo Triacylglycerol Biosynthesis TG(i-24:0/a-25:0/10:0) (SMP42943); De Novo Triacylglycerol Biosynthesis TG(i-24:0/a-25:0/12:0) (SMP42944); De Novo Triacylglycerol Biosynthesis TG(i-24:0/a-25:0/13:0) (SMP42945); De Novo Triacylglycerol Biosynthesis TG(i-24:0/a-25:0/14:0) (SMP42946); De Novo Triacylglycerol Biosynthesis TG(i-24:0/a-25:0/15:0) (SMP42947); De Novo Triacylglycerol Biosynthesis TG(i-24:0/a-25:0/16:0) (SMP42948); De Novo Triacylglycerol Biosynthesis TG(i-24:0/a-25:0/17:0) (SMP42949); De Novo Triacylglycerol Biosynthesis TG(i-24:0/a-25:0/18:0) (SMP42950); De Novo Triacylglycerol Biosynthesis TG(i-24:0/a-25:0/19:0) (SMP42951); De Novo Triacylglycerol Biosynthesis TG(i-24:0/a-25:0/20:0) (SMP42952); De Novo Triacylglycerol Biosynthesis TG(i-24:0/a-25:0/21:0) (SMP42953); De Novo Triacylglycerol Biosynthesis TG(i-24:0/a-25:0/22:0) (SMP42954); De Novo Triacylglycerol Biosynthesis TG(i-24:0/a-25:0/8:0) (SMP42955); De Novo Triacylglycerol Biosynthesis TG(i-24:0/a-25:0/a-13:0) (SMP42956); De Novo Triacylglycerol Biosynthesis TG(i-24:0/a-25:0/a-15:0) (SMP42957); De Novo Triacylglycerol Biosynthesis TG(i-24:0/a-25:0/a-17:0) (SMP42958); De Novo Triacylglycerol Biosynthesis TG(i-24:0/a-25:0/a-21:0) (SMP42959); De Novo Triacylglycerol Biosynthesis TG(i-24:0/a-25:0/a-25:0) (SMP42960); De Novo Triacylglycerol Biosynthesis TG(i-24:0/a-25:0/i-12:0) (SMP42961); De Novo Triacylglycerol Biosynthesis TG(i-24:0/a-25:0/i-13:0) (SMP42962); De Novo Triacylglycerol Biosynthesis TG(i-24:0/a-25:0/i-14:0) (SMP42963); De Novo Triacylglycerol Biosynthesis TG(i-24:0/a-25:0/i-15:0) (SMP42964); De Novo Triacylglycerol Biosynthesis TG(i-24:0/a-25:0/i-16:0) (SMP42965); De Novo Triacylglycerol Biosynthesis TG(i-24:0/a-25:0/i-17:0) (SMP42966); De Novo Triacylglycerol Biosynthesis TG(i-24:0/a-25:0/i-18:0) (SMP42967); De Novo Triacylglycerol Biosynthesis TG(i-24:0/a-25:0/i-19:0) (SMP42968); De Novo Triacylglycerol Biosynthesis TG(i-24:0/a-25:0/i-20:0) (SMP42969); De Novo Triacylglycerol Biosynthesis TG(i-24:0/a-25:0/i-21:0) (SMP42970); De Novo Triacylglycerol Biosynthesis TG(i-24:0/a-25:0/i-22:0) (SMP42971); De Novo Triacylglycerol Biosynthesis TG(i-24:0/i-12:0/10:0) (SMP42972); De Novo Triacylglycerol Biosynthesis TG(i-24:0/i-12:0/12:0) (SMP42973); De Novo Triacylglycerol Biosynthesis TG(i-24:0/i-12:0/13:0) (SMP42974); De Novo Triacylglycerol Biosynthesis TG(i-24:0/i-12:0/14:0) (SMP42975); De Novo Triacylglycerol Biosynthesis TG(i-24:0/i-12:0/15:0) (SMP42976); De Novo Triacylglycerol Biosynthesis TG(i-24:0/i-12:0/16:0) (SMP42977); De Novo Triacylglycerol Biosynthesis TG(i-24:0/i-12:0/17:0) (SMP42978); De Novo Triacylglycerol Biosynthesis TG(i-24:0/i-12:0/18:0) (SMP42979); De Novo Triacylglycerol Biosynthesis TG(i-24:0/i-12:0/19:0) (SMP42980); De Novo Triacylglycerol Biosynthesis TG(i-24:0/i-12:0/20:0) (SMP42981); De Novo Triacylglycerol Biosynthesis TG(i-24:0/i-12:0/21:0) (SMP42982); De Novo Triacylglycerol Biosynthesis TG(i-24:0/i-12:0/22:0) (SMP42983); De Novo Triacylglycerol Biosynthesis TG(i-24:0/i-12:0/8:0) (SMP42984); De Novo Triacylglycerol Biosynthesis TG(i-24:0/i-12:0/a-13:0) (SMP42985); De Novo Triacylglycerol Biosynthesis TG(i-24:0/i-12:0/a-15:0) (SMP42986); De Novo Triacylglycerol Biosynthesis TG(i-24:0/i-12:0/a-17:0) (SMP42987); De Novo Triacylglycerol Biosynthesis TG(i-24:0/i-12:0/a-21:0) (SMP42988); De Novo Triacylglycerol Biosynthesis TG(i-24:0/i-12:0/a-25:0) (SMP42989); De Novo Triacylglycerol Biosynthesis TG(i-24:0/i-12:0/i-12:0) (SMP42990); De Novo Triacylglycerol Biosynthesis TG(i-24:0/i-12:0/i-13:0) (SMP42991); De Novo Triacylglycerol Biosynthesis TG(i-24:0/i-12:0/i-14:0) (SMP42992); De Novo Triacylglycerol Biosynthesis TG(i-24:0/i-12:0/i-15:0) (SMP42993); De Novo Triacylglycerol Biosynthesis TG(i-24:0/i-12:0/i-16:0) (SMP42994); De Novo Triacylglycerol Biosynthesis TG(i-24:0/i-12:0/i-17:0) (SMP42995); De Novo Triacylglycerol Biosynthesis TG(i-24:0/i-12:0/i-18:0) (SMP42996); De Novo Triacylglycerol Biosynthesis TG(i-24:0/i-12:0/i-19:0) (SMP42997); De Novo Triacylglycerol Biosynthesis TG(i-24:0/i-12:0/i-20:0) (SMP42998); De Novo Triacylglycerol Biosynthesis TG(i-24:0/i-12:0/i-21:0) (SMP42999); De Novo Triacylglycerol Biosynthesis TG(i-24:0/i-12:0/i-22:0) (SMP43000); De Novo Triacylglycerol Biosynthesis TG(i-24:0/i-13:0/10:0) (SMP43001); De Novo Triacylglycerol Biosynthesis TG(i-24:0/i-13:0/12:0) (SMP43002); De Novo Triacylglycerol Biosynthesis TG(i-24:0/i-13:0/13:0) (SMP43003); De Novo Triacylglycerol Biosynthesis TG(i-24:0/i-13:0/14:0) (SMP43004); De Novo Triacylglycerol Biosynthesis TG(i-24:0/i-13:0/15:0) (SMP43005); De Novo Triacylglycerol Biosynthesis TG(i-24:0/i-13:0/16:0) (SMP43006); De Novo Triacylglycerol Biosynthesis TG(i-24:0/i-13:0/17:0) (SMP43007); De Novo Triacylglycerol Biosynthesis TG(i-24:0/i-13:0/18:0) (SMP43008); De Novo Triacylglycerol Biosynthesis TG(i-24:0/i-13:0/19:0) (SMP43009); De Novo Triacylglycerol Biosynthesis TG(i-24:0/i-13:0/20:0) (SMP43010); De Novo Triacylglycerol Biosynthesis TG(i-24:0/i-13:0/21:0) (SMP43011); De Novo Triacylglycerol Biosynthesis TG(i-24:0/i-13:0/22:0) (SMP43012); De Novo Triacylglycerol Biosynthesis TG(i-24:0/i-13:0/8:0) (SMP43013); De Novo Triacylglycerol Biosynthesis TG(i-24:0/i-13:0/a-13:0) (SMP43014); De Novo Triacylglycerol Biosynthesis TG(i-24:0/i-13:0/a-15:0) (SMP43015); De Novo Triacylglycerol Biosynthesis TG(i-24:0/i-13:0/a-17:0) (SMP43016); De Novo Triacylglycerol Biosynthesis TG(i-24:0/i-13:0/a-21:0) (SMP43017); De Novo Triacylglycerol Biosynthesis TG(i-24:0/i-13:0/a-25:0) (SMP43018); De Novo Triacylglycerol Biosynthesis TG(i-24:0/i-13:0/i-12:0) (SMP43019); De Novo Triacylglycerol Biosynthesis TG(i-24:0/i-13:0/i-13:0) (SMP43020); De Novo Triacylglycerol Biosynthesis TG(i-24:0/i-13:0/i-14:0) (SMP43021); De Novo Triacylglycerol Biosynthesis TG(i-24:0/i-13:0/i-15:0) (SMP43022); De Novo Triacylglycerol Biosynthesis TG(i-24:0/i-13:0/i-16:0) (SMP43023); De Novo Triacylglycerol Biosynthesis TG(i-24:0/i-13:0/i-17:0) (SMP43024); De Novo Triacylglycerol Biosynthesis TG(i-24:0/i-13:0/i-18:0) (SMP43025); De Novo Triacylglycerol Biosynthesis TG(i-24:0/i-13:0/i-19:0) (SMP43026); De Novo Triacylglycerol Biosynthesis TG(i-24:0/i-13:0/i-20:0) (SMP43027); De Novo Triacylglycerol Biosynthesis TG(i-24:0/i-13:0/i-21:0) (SMP43028); De Novo Triacylglycerol Biosynthesis TG(i-24:0/i-13:0/i-22:0) (SMP43029); De Novo Triacylglycerol Biosynthesis TG(i-24:0/i-14:0/10:0) (SMP43030); De Novo Triacylglycerol Biosynthesis TG(i-24:0/i-14:0/12:0) (SMP43031); De Novo Triacylglycerol Biosynthesis TG(i-24:0/i-14:0/13:0) (SMP43032); De Novo Triacylglycerol Biosynthesis TG(i-24:0/i-14:0/14:0) (SMP43033); De Novo Triacylglycerol Biosynthesis TG(i-24:0/i-14:0/15:0) (SMP43034); De Novo Triacylglycerol Biosynthesis TG(i-24:0/i-14:0/16:0) (SMP43035); De Novo Triacylglycerol Biosynthesis TG(i-24:0/i-14:0/17:0) (SMP43036); De Novo Triacylglycerol Biosynthesis TG(i-24:0/i-14:0/18:0) (SMP43037); De Novo Triacylglycerol Biosynthesis TG(i-24:0/i-14:0/19:0) (SMP43038); De Novo Triacylglycerol Biosynthesis TG(i-24:0/i-14:0/20:0) (SMP43039); De Novo Triacylglycerol Biosynthesis TG(i-24:0/i-14:0/21:0) (SMP43040); De Novo Triacylglycerol Biosynthesis TG(i-24:0/i-14:0/22:0) (SMP43041); De Novo Triacylglycerol Biosynthesis TG(i-24:0/i-14:0/8:0) (SMP43042); De Novo Triacylglycerol Biosynthesis TG(i-24:0/i-14:0/a-13:0) (SMP43043); De Novo Triacylglycerol Biosynthesis TG(i-24:0/i-14:0/a-15:0) (SMP43044); De Novo Triacylglycerol Biosynthesis TG(i-24:0/i-14:0/a-17:0) (SMP43045); De Novo Triacylglycerol Biosynthesis TG(i-24:0/i-14:0/a-21:0) (SMP43046); De Novo Triacylglycerol Biosynthesis TG(i-24:0/i-14:0/a-25:0) (SMP43047); De Novo Triacylglycerol Biosynthesis TG(i-24:0/i-14:0/i-12:0) (SMP43048); De Novo Triacylglycerol Biosynthesis TG(i-24:0/i-14:0/i-13:0) (SMP43049); De Novo Triacylglycerol Biosynthesis TG(i-24:0/i-14:0/i-14:0) (SMP43050); De Novo Triacylglycerol Biosynthesis TG(i-24:0/i-14:0/i-15:0) (SMP43051); De Novo Triacylglycerol Biosynthesis TG(i-24:0/i-14:0/i-16:0) (SMP43052); De Novo Triacylglycerol Biosynthesis TG(i-24:0/i-14:0/i-17:0) (SMP43053); De Novo Triacylglycerol Biosynthesis TG(i-24:0/i-14:0/i-18:0) (SMP43054); De Novo Triacylglycerol Biosynthesis TG(i-24:0/i-14:0/i-19:0) (SMP43055); De Novo Triacylglycerol Biosynthesis TG(i-24:0/i-14:0/i-20:0) (SMP43056); De Novo Triacylglycerol Biosynthesis TG(i-24:0/i-14:0/i-21:0) (SMP43057); De Novo Triacylglycerol Biosynthesis TG(i-24:0/i-14:0/i-22:0) (SMP43058); De Novo Triacylglycerol Biosynthesis TG(i-24:0/i-15:0/10:0) (SMP43060); De Novo Triacylglycerol Biosynthesis TG(i-24:0/i-15:0/12:0) (SMP43061); De Novo Triacylglycerol Biosynthesis TG(i-24:0/i-15:0/13:0) (SMP43062); De Novo Triacylglycerol Biosynthesis TG(i-24:0/i-15:0/14:0) (SMP43063); De Novo Triacylglycerol Biosynthesis TG(i-24:0/i-15:0/15:0) (SMP43064); De Novo Triacylglycerol Biosynthesis TG(i-24:0/i-15:0/16:0) (SMP43065); De Novo Triacylglycerol Biosynthesis TG(i-24:0/i-15:0/17:0) (SMP43066); De Novo Triacylglycerol Biosynthesis TG(i-24:0/i-15:0/18:0) (SMP43067); De Novo Triacylglycerol Biosynthesis TG(i-24:0/i-15:0/19:0) (SMP43068); De Novo Triacylglycerol Biosynthesis TG(i-24:0/i-15:0/20:0) (SMP43069); De Novo Triacylglycerol Biosynthesis TG(i-24:0/i-15:0/21:0) (SMP43070); De Novo Triacylglycerol Biosynthesis TG(i-24:0/i-15:0/22:0) (SMP43071); De Novo Triacylglycerol Biosynthesis TG(i-24:0/i-15:0/8:0) (SMP43072); De Novo Triacylglycerol Biosynthesis TG(i-24:0/i-15:0/a-13:0) (SMP43073); De Novo Triacylglycerol Biosynthesis TG(i-24:0/i-15:0/a-15:0) (SMP43074); De Novo Triacylglycerol Biosynthesis TG(i-24:0/i-15:0/a-17:0) (SMP43075); De Novo Triacylglycerol Biosynthesis TG(i-24:0/i-15:0/a-21:0) (SMP43076); De Novo Triacylglycerol Biosynthesis TG(i-24:0/i-15:0/a-25:0) (SMP43077); De Novo Triacylglycerol Biosynthesis TG(i-24:0/i-15:0/i-12:0) (SMP43078); De Novo Triacylglycerol Biosynthesis TG(i-24:0/i-15:0/i-13:0) (SMP43079); De Novo Triacylglycerol Biosynthesis TG(i-24:0/i-15:0/i-14:0) (SMP43080); De Novo Triacylglycerol Biosynthesis TG(i-24:0/i-15:0/i-15:0) (SMP43081); De Novo Triacylglycerol Biosynthesis TG(i-24:0/i-15:0/i-16:0) (SMP43082); De Novo Triacylglycerol Biosynthesis TG(i-24:0/i-15:0/i-17:0) (SMP43083); De Novo Triacylglycerol Biosynthesis TG(i-24:0/i-15:0/i-18:0) (SMP43084); De Novo Triacylglycerol Biosynthesis TG(i-24:0/i-15:0/i-19:0) (SMP43085); De Novo Triacylglycerol Biosynthesis TG(i-24:0/i-15:0/i-20:0) (SMP43086); De Novo Triacylglycerol Biosynthesis TG(i-24:0/i-15:0/i-21:0) (SMP43087)